Carbohydrates and related molecules in an organism or community that the file does not name
Subsystem of TequiWA (maureencarey/paradigm), a genome-scale metabolic model of an organism or community that the file does not name. It holds 4 reactions and 4 genes.
The model file names no subsystems; reactions are grouped by the subsystem or pathway that their identifiers have in BiGG, VMH, KEGG or MetaCyc, so a group may be only a fragment of its pathway.

1. Arabinose reductase, EC 1.1.1.2, 1.1.1.21
   L-Arabinose + H+ + NADPH → L Arabinitol + NADP+  (cytosol)
   Genes: BEWA_035850-t26_1-p1

2. FORAMD, EC 3.5.1.49
   Formamide + H2O → Formate + Ammonium  (cytosol)
   Genes: BEWA_011480-t26_1-p1

3. Alcohol dehydrogenase  L glyceraldehyde to glycerol  NADP, EC 1.1.1.372
   L Glyceraldehyde + H+ + NADPH → Glycerol + NADP+  (cytosol)
   Genes: BEWA_051360-t26_1-p1

4. Glucose 1 dehydrogenase  NAD, EC 1.1.1.118, 1.1.1.121
   D-Glucose + NAD+ → D Glucono 1 5 lactone + H+ + NADH  (cytosol)
   Genes: BEWA_000200-t26_1-p1